AGORA2 Blautia gnavus ERR1203926: genome-scale metabolic model of Blautia gnavus ERR1203926 (version 2.01)
AGORA2 reconstructs the metabolism of human-associated microbes: drafts from KBase/ModelSEED refined with the DEMETER pipeline (Heinken et al. 2023, PMID 36658342).

The model has 1177 reactions, 1026 metabolites and 743 genes. Metabolites by compartment: cytosol 884, extracellular space 142.

Subsystems (reactions, genes):
- Glycerophospholipid metabolism: 169, 21
- Exchange/demand reaction: 154, 113
- Transport, extracellular: 136, 133
- Fatty acid synthesis: 92, 8
- Cell wall biosynthesis: 44, 23
- Nucleotide interconversion: 44, 33
- Glycolysis/gluconeogenesis: 30, 38
- Vitamin B12 metabolism: 27, 15
- Pyrimidine synthesis: 23, 20
- Valine, leucine, and isoleucine metabolism: 20, 14
- Pyruvate metabolism: 20, 23
- Starch and sucrose metabolism: 19, 20
- Ubiquinone and other terpenoid-quinone biosynthesis: 18, 0
- Peptide metabolism: 18, 3
- Pentose phosphate pathway: 17, 29
- Pentose and glucuronate interconversions: 16, 15
- Arginine and proline metabolism: 15, 17
- NAD metabolism: 15, 10
- O-glycan degradation: 15, 0
- Aminosugar metabolism: 14, 13
- Terpenoid backbone biosynthesis: 14, 10
- Folate metabolism: 12, 8
- Methionine and cysteine metabolism: 12, 16
- Purine catabolism: 11, 13
- Purine synthesis: 11, 9
- Histidine metabolism: 11, 12
- Phenylalanine metabolism: 11, 13
- Pyrimidine catabolism: 11, 9
- CoA synthesis: 10, 7
- Glycine, serine, alanine, and threonine metabolism: 10, 14
- Citric acid cycle: 10, 4
- Thiamine metabolism: 8, 9
- Alanine and aspartate metabolism: 8, 12
- Tryptophan metabolism: 8, 8
- Reactions with no subsystem: 8, 9
- Fructose and mannose metabolism: 8, 11
- Lysine metabolism: 7, 5
- Vitamin B6 metabolism: 7, 6
- Urea cycle: 7, 6
- Heme synthesis: 7, 3
- Galactose metabolism: 7, 15
- Wood-Ljungdahl Pathway: 6, 0
- Glyoxylate and dicarboxylate metabolism: 6, 9
- Plant polysaccharide degradation: 5, 9
- Glutamate metabolism: 5, 10
- Propanoate metabolism: 4, 6
- Beta-alanine metabolism: 4, 3
- Glutathione metabolism: 4, 3
- Cholesterol metabolism: 4, 3
- Unassigned: 4, 5
- Fatty acid oxidation: 3, 4
- Vitamin B2 metabolism: 3, 5
- Nucleotide salvage pathway: 3, 2
- Tyrosine metabolism: 3, 5
- Biotin metabolism: 2, 4
- Nucleotide sugar metabolism: 2, 2
- tRNA Charging: 2, 1
- ROS detoxification: 2, 3
- Phosphonate and phosphinate metabolism: 1, 1
- Ascorbate and aldarate metabolism: 1, 1
- Benzoate degradation: 1, 1
- Miscellaneous: 1, 0
- Squalene and cholesterol synthesis: 1, 1
- Aminophosphonate metabolism: 1, 1
- Oxidative phosphorylation: 1, 1
- Others: 1, 1
- Selenoamino acid metabolism: 1, 1
- Lipopolysaccharide biosynthesis: 1, 1
- Sulfur metabolism: 1, 2